MetaCyc:pyrimidine ribonucleotides interconversion in an organism or community that the file does not name
Subsystem of Model Exported from COBRA Toolbox (emilpaulitz/PCM), a genome-scale metabolic model of an organism or community that the file does not name. It holds 6 reactions and 2 genes.

1. ATP:UDP phosphotransferase (R00156), EC 2.7.4.6
   Adenosine 5-triphosphate + Uridine diphosphate + 0.00284732 prot_G01549 => Adenosine 5-diphosphate + Uridine triphosphate  (chloroplast)
   Genes: ATBay_0_5G61880

2. ATP:UMP phosphotransferase (reversible) (R00158_REV), EC 2.7.4.14, 2.7.4.22
   Adenosine 5-diphosphate + Uridine diphosphate + 1.17539 prot_Q9LSA9 => Adenosine 5-triphosphate + Uridine 5-phosphate  (chloroplast)
   Genes: At3g18680

3. ATP:UMP phosphotransferase (R00158), EC 2.7.4.14, 2.7.4.22
   Adenosine 5-triphosphate + Uridine 5-phosphate + 1.17539 prot_Q9LSA9 => Adenosine 5-diphosphate + Uridine diphosphate  (chloroplast)
   Genes: At3g18680

4. ATP:CMP phosphotransferase (reversible) (R00512_REV), EC 2.7.4.14, 2.7.4.25
   Adenosine 5-diphosphate + CDP + 0.447825 prot_standard => Adenosine 5-triphosphate + Cytidine 5-monophosphate  (chloroplast)
   Note: Imported from aragem model, gpr from Uniprot

5. ATP:CMP phosphotransferase (R00512), EC 2.7.4.14, 2.7.4.25
   Adenosine 5-triphosphate + Cytidine 5-monophosphate + 0.447825 prot_standard => Adenosine 5-diphosphate + CDP  (chloroplast)
   Note: Imported from aragem model, gpr from Uniprot

6. ATP:CDP phosphotransferase (R00570), EC 2.7.4.6
   Adenosine 5-triphosphate + CDP + 0.00284732 prot_G01549 => Adenosine 5-diphosphate + Cytidine triphosphate  (chloroplast)
   Genes: ATBay_0_5G61880

Genes: ATBay_0_5G61880, At3g18680